lane122s000521_bin.1.s (franciscozorrilla/soil_auxo): Transport, extracellular
Organism: an organism or community that the file does not name
37 reactions and 42 genes.
The model file names no subsystems; reactions are grouped by the subsystem or pathway that their identifiers have in BiGG, VMH, KEGG or MetaCyc, so a group may be only a fragment of its pathway.

1. L arabinitol transport via passive diffusion (ABTt)
   L Arabinitol [extracellular space] <=> L Arabinitol [cytosol]

2. 4 aminobutyrate reversible transport in via proton symport (ABUTt2r)
   4-Aminobutanoate [extracellular space] + H+ [extracellular space] => 4-Aminobutanoate [cytosol] + H+ [cytosol]
   Genes: NODE_8_length_257757_cov_102_561208_162

3. Acetaldehyde reversible transport (ACALDt)
   Acetaldehyde [extracellular space] <=> Acetaldehyde [cytosol]
   Genes: none (spontaneous)

4. Acetate transporter (ACtr)
   Acetate [extracellular space] => Acetate [cytosol]
   Genes: NODE_19_length_92594_cov_102_813926_13

5. 2 oxoglutarate reversible transport via symport (AKGt2r)
   2-Oxoglutarate [extracellular space] + H+ [extracellular space] => 2-Oxoglutarate [cytosol] + H+ [cytosol]
   Genes: NODE_5_length_284502_cov_90_613058_102

6. L alanine reversible transport via proton symport (ALAt2r)
   L-Alanine [extracellular space] + H+ [extracellular space] => L-Alanine [cytosol] + H+ [cytosol]
   Genes: NODE_10_length_204915_cov_98_942559_95 or NODE_11_length_181166_cov_115_831978_47 or NODE_7_length_262051_cov_130_640243_146

7. Alanine-Sodium symporter (ALAt4)
   L-Alanine [extracellular space] + Sodium [extracellular space] => L-Alanine [cytosol] + Sodium [cytosol]
   Genes: NODE_10_length_204915_cov_98_942559_95

8. L arganine reversible transport via proton symport (ARGt2r)
   L-Arginine [extracellular space] + H+ [extracellular space] => L-Arginine [cytosol] + H+ [cytosol]
   Genes: NODE_15_length_122326_cov_110_194300_21 or NODE_2_length_626052_cov_98_809841_502 or NODE_33_length_21902_cov_110_201558_14 or NODE_7_length_262051_cov_130_640243_151

9. Biotin uptake (BTNt2i)
   Biotin [extracellular space] + H+ [extracellular space] => Biotin [cytosol] + H+ [cytosol]
   Genes: NODE_8_length_257757_cov_102_561208_76

10. Benzoate transport (diffusion) (BZt)
   Benzoate [extracellular space] <=> Benzoate [cytosol]
   Genes: none (spontaneous)

11. CO2 transporter via diffusion (CO2t)
   CO2 [extracellular space] <=> CO2 [cytosol]
   Genes: none (spontaneous)

12. Deoxycytidine transport in via proton symport (DCYTt2)
   Deoxycytidine [extracellular space] + H+ [extracellular space] => Deoxycytidine [cytosol] + H+ [cytosol]
   Genes: NODE_12_length_155281_cov_115_950729_15 or NODE_1_length_1184269_cov_106_342662_939 or NODE_2_length_626052_cov_98_809841_495

13. Deoxyribose transport via ABC system (DRIBabc)
   ATP [cytosol] + Deoxyribose [extracellular space] + H2O [cytosol] => ADP [cytosol] + Deoxyribose [cytosol] + H+ [cytosol] + Phosphate [cytosol]
   Genes: NODE_7_length_262051_cov_130_640243_174 and NODE_7_length_262051_cov_130_640243_175 and NODE_7_length_262051_cov_130_640243_176 and NODE_7_length_262051_cov_130_640243_177

14. Ethanolamine transport via diffusion  extracellular (ETHAt)
   Ethanolamine [extracellular space] <=> Ethanolamine [cytosol]

15. D-glucose transport in via proton symport (GLCt2)
   D-Glucose [extracellular space] + H+ [extracellular space] => D-Glucose [cytosol] + H+ [cytosol]
   Genes: NODE_2_length_626052_cov_98_809841_36

16. Glycolate transport via proton symport, reversible (GLYCLTt2r)
   Glycolate [extracellular space] + H+ [extracellular space] => Glycolate [cytosol] + H+ [cytosol]
   Genes: NODE_1_length_1184269_cov_106_342662_359

17. Glycerol transport via channel (GLYCt)
   Glycerol [cytosol] <=> Glycerol [extracellular space]
   Genes: NODE_1_length_1184269_cov_106_342662_169

18. Glycine reversible transport via proton symport (GLYt2r)
   Glycine [extracellular space] + H+ [extracellular space] => Glycine [cytosol] + H+ [cytosol]
   Genes: NODE_10_length_204915_cov_98_942559_95 or NODE_6_length_283927_cov_100_178531_4

19. Glycine transport via sodium symport (GLYt4)
   Glycine [extracellular space] + Sodium [extracellular space] => Glycine [cytosol] + Sodium [cytosol]
   Genes: NODE_10_length_204915_cov_98_942559_95

20. Guanine reversible transport via proton symport (GUAt2r)
   Guanine [extracellular space] + H+ [extracellular space] => Guanine [cytosol] + H+ [cytosol]
   Genes: NODE_15_length_122326_cov_110_194300_105 or NODE_35_length_15595_cov_113_081260_12

21. H2O transport via diffusion (H2Ot)
   H2O [extracellular space] <=> H2O [cytosol]
   Genes: none (spontaneous)

22. Hypoxanthine reversible transport via proton symport (HXANt2r)
   H+ [extracellular space] + Hypoxanthine [extracellular space] => H+ [cytosol] + Hypoxanthine [cytosol]
   Genes: NODE_15_length_122326_cov_110_194300_105 or NODE_35_length_15595_cov_113_081260_12

23. Potassium reversible transport  via proton symport (Kt2r)
   H+ [extracellular space] + Potassium [extracellular space] => H+ [cytosol] + Potassium [cytosol]
   Genes: NODE_6_length_283927_cov_100_178531_15 or (NODE_13_length_151109_cov_120_197971_36 and NODE_1_length_1184269_cov_106_342662_502) or (NODE_1_length_1184269_cov_106_342662_427 and NODE_9_length_232466_cov_105_359729_38)

24. Lactose transport via proton symport (LCTSt)
   H+ [extracellular space] + Lactose [extracellular space] => H+ [cytosol] + Lactose [cytosol]

25. L lysine reversible transport via proton symport (LYSt2r)
   H+ [extracellular space] + L-Lysine [extracellular space] => H+ [cytosol] + L-Lysine [cytosol]
   Genes: NODE_2_length_626052_cov_98_809841_583

26. L lactate reversible transport via proton symport (L_LACt2r)
   H+ [extracellular space] + L-Lactate [extracellular space] => H+ [cytosol] + L-Lactate [cytosol]
   Genes: NODE_1_length_1184269_cov_106_342662_359

27. D mannose transport in via proton symport (MANt2)
   H+ [extracellular space] + D-Mannose [extracellular space] => H+ [cytosol] + D-Mannose [cytosol]
   Genes: NODE_2_length_626052_cov_98_809841_36

28. Sodium proton antiporter  HNA is 11 (NAt3_1)
   H+ [extracellular space] + Sodium [cytosol] => H+ [cytosol] + Sodium [extracellular space]
   Genes: NODE_11_length_181166_cov_115_831978_34 or NODE_4_length_366559_cov_109_456336_111 or NODE_7_length_262051_cov_130_640243_206

29. Ammonia reversible transport (NH4t)
   Ammonium [extracellular space] <=> Ammonium [cytosol]
   Genes: NODE_1_length_1184269_cov_106_342662_275

30. Phosphate reversible transport via symport (PIt2r)
   H+ [extracellular space] + Phosphate [extracellular space] => H+ [cytosol] + Phosphate [cytosol]
   Genes: NODE_1_length_1184269_cov_106_342662_564

31. Pantothenate reversible transport via proton symport (PNTOt2)
   H+ [extracellular space] + (R)-Pantothenate [extracellular space] => H+ [cytosol] + (R)-Pantothenate [cytosol]
   Genes: NODE_1_length_1184269_cov_106_342662_720

32. L proline reversible transport via proton symport (PROt2r)
   H+ [extracellular space] + L-Proline [extracellular space] => H+ [cytosol] + L-Proline [cytosol]
   Genes: NODE_1_length_1184269_cov_106_342662_350 or NODE_7_length_262051_cov_130_640243_200 or NODE_7_length_262051_cov_130_640243_215 or NODE_8_length_257757_cov_102_561208_93

33. Na+/Proline-L symporter (PROt4)
   Sodium [extracellular space] + L-Proline [extracellular space] => Sodium [cytosol] + L-Proline [cytosol]
   Genes: NODE_8_length_257757_cov_102_561208_93

34. Spermidine transport in via proton antiport (SPMDt3i)
   H+ [extracellular space] + Spermidine [cytosol] => H+ [cytosol] + Spermidine [extracellular space]
   Genes: NODE_15_length_122326_cov_110_194300_28

35. Succinate transport via proton symport (SUCCt2r)
   H+ [extracellular space] + Succinate [extracellular space] => H+ [cytosol] + Succinate [cytosol]
   Genes: NODE_14_length_132407_cov_114_487969_102

36. Sucrose transport in via proton symport (SUCRt2)
   H+ [extracellular space] + Sucrose [extracellular space] => H+ [cytosol] + Sucrose [cytosol]

37. Uridine transport in via proton symport (URIt2)
   H+ [extracellular space] + Uridine [extracellular space] => H+ [cytosol] + Uridine [cytosol]
   Genes: NODE_12_length_155281_cov_115_950729_15 or NODE_1_length_1184269_cov_106_342662_939 or NODE_2_length_626052_cov_98_809841_495